# De Novo Triacylglycerol Biosynthesis TG(18:2(9Z,12Z)/20:2(11Z,14Z)/20:5(5Z,8Z,11Z,14Z,17Z)) (SMP0033253, PW034155)

Organism: Homo sapiens
Category: Metabolic

## Description
A triglyceride (TG, triacylglycerol, TAG, or triacylglyceride) is an ester derived from glycerol and three fatty acids. Triglycerides are the main constituents of body fat in humans and other animals, as well as vegetable fat. They are also present in the blood to enable the bidirectional transference of adipose fat and blood glucose from the liver, and are a major component of human skin oils. (Wikipedia) De novo biosynthesis of triglycerides is also known as the phosphatidic acid pathway, and it is mainly associated with the liver and adipose tissue. All membrane-localized enzymes are coloured dark green in the image. First, dihydroxyacetone phosphate (or glycerone phosphate) from glycolysis is used by the cytosolic enzyme glycerol-3-phosphate dehydrogenase [NAD(+)] to synthesize sn-glycerol 3-phosphate. Second, the mitochondrial outer membrane enzyme glycerol-3-phosphate acyltransferase esterifies an acyl-group to the sn-1 position of sn-glycerol 3-phosphate to form 1-acyl-sn-glycerol 3-phosphate (lysophosphatidic acid or LPA). The next three steps are localized to the endoplasmic reticulum membrane. The enzyme 1-acyl-sn-glycerol-3-phosphate acyltransferase converts LPA into phosphatidic acid (1,2-diacyl-sn-glycerol 3-phosphate) by esterifying an acyl-group to the sn-2 position of the glycerol backbone. Next, magnesium-dependent phosphatidate phosphatase catalyzes the conversion of phosphatidic acid into diacylglycerol. Last, the enzyme diacylglycerol O-acyltransferase synthesizes triacylglycerol from diacylglycerol and a fatty acyl-CoA.

## Reactions
1. NADH + Dihydroxyacetone phosphate + Hydrogen Ion => NAD + Glycerol 3-phosphate; enzyme: Glycerol-3-phosphate dehydrogenase [NAD(+)], cytoplasmic (GPD1)
2. Linoleoyl-CoA + Glycerol 3-phosphate => Coenzyme A + LPA(18:2(9Z,12Z)/0:0); enzyme: Glycerol-3-phosphate acyltransferase 1, mitochondrial (GPAM)
3. LPA(18:2(9Z,12Z)/0:0) + Eicosadienoyl-CoA => Coenzyme A + PA(18:2(9Z,12Z)/20:2(11Z,14Z)); enzyme: 1-acyl-sn-glycerol-3-phosphate acyltransferase alpha (AGPAT1)
4. Water + PA(18:2(9Z,12Z)/20:2(11Z,14Z)) => Phosphate + DG(18:2(9Z,12Z)/20:2(11Z,14Z)/0:0); enzyme: Phosphatidate phosphatase LPIN1 (LPIN1)
5. Eicosapentaenoyl-CoA + DG(18:2(9Z,12Z)/20:2(11Z,14Z)/0:0) => Coenzyme A + TG(18:2(9Z,12Z)/20:2(11Z,14Z)/20:5(5Z,8Z,11Z,14Z,17Z)); enzyme: Diacylglycerol O-acyltransferase 1 (DGAT1)

## Linked pathways
Glycolysis via Dihydroxyacetone phosphate

## Proteins
Glycerol-3-phosphate acyltransferase 1, mitochondrial (GPAM, Q9HCL2); Glycerol-3-phosphate dehydrogenase [NAD(+)], cytoplasmic (GPD1, P21695); 1-acyl-sn-glycerol-3-phosphate acyltransferase alpha (AGPAT1, Q99943); Diacylglycerol O-acyltransferase 1 (DGAT1, O75907); Phosphatidate phosphatase LPIN1 (LPIN1, Q14693)

## Metabolites
Coenzyme A; DG(18:2(9Z,12Z)/20:2(11Z,14Z)/0:0); Dihydroxyacetone phosphate; Eicosadienoyl-CoA; Eicosapentaenoyl-CoA; Glycerol 3-phosphate; Hydrogen Ion; LPA(18:2(9Z,12Z)/0:0); Linoleoyl-CoA; NAD; NADH; PA(18:2(9Z,12Z)/20:2(11Z,14Z)); Phosphate; TG(18:2(9Z,12Z)/20:2(11Z,14Z)/20:5(5Z,8Z,11Z,14Z,17Z)); Water

## References
PMID 18238778, PMID 21873652, PMID 16214399, PMID 8944226, PMID 24549054, PMID 7772607, PMID 14702039, PMID 17974005